Reactions with no subsystem in an organism or community that the file does not name (part 43 of 167)
Subsystem of consensus_com (YunliEricHsieh/IMIC), a genome-scale metabolic model of an organism or community that the file does not name. It holds 47517 reactions and 12005 genes.

- MNXM727657 + MNXM738067 => MNXM1 + MNXM124865 + MNXM1105116 in the cytosol_7. MNXR147878_c7, encoded by HLX49_RS04570 or HLX49_RS08290.
- MNXM727657 + MNXM2112 => MNXM1 + MNXM124865 + MNXM1105116 in the cytosol_7. MNXR173316_c7, encoded by HLX49_RS04570 or HLX49_RS08290.
- MNXM738702 + 2 MNXM735438 + 2 MNXM727822 => 2 H2O + MNXM1 + MNXM5 + 2 MNXM732471 + 2 MNXM1107903 in the cytosol_7. MNXR144493_c7, encoded by HLX49_RS01020.
- MNXM738702 + MNXM1218 => MNXM5 + MNXM734080 in the cytosol_7. MNXR102540_c7, encoded by HLX49_RS11605.
- MNXM738702 + MNXM4027 => MNXM5 + MNXM9 + MNXM1453 in the cytosol_7. MNXR134428_c7, encoded by HLX49_RS00175.
- MNXM738702 + MNXM5925 => MNXM5 + MNXM738068 + MNXM490899 in the cytosol_7. MNXR106738_c7, encoded by HLX49_RS16415.
- MNXM337 => MNXM737312 in the cytosol_7. MNXR153200_c7, encoded by HLX49_RS01420 or HLX49_RS09910.
- MNXM337 => MNXM799 in the cytosol_7. MNXR100784_c7, encoded by HLX49_RS06840.
- H2O + MNXM799 => MNXM23 + MNXM1107702 in the cytosol_7. MNXR191964_c7, encoded by HLX49_RS02975 or HLX49_RS04815.
- MNXM799 => MNXM23 + MNXM730078 in the cytosol_7. MNXR146373_c7, encoded by HLX49_RS05345.
- MNXM799 => MNXM337 in the cytosol_7. MNXR100784_c7_r, encoded by HLX49_RS06840.
- MNXM726711 + MNXM740871 => 2 MNXM1 + MNXM1104857 in the cytosol_7. MNXR146433_c7_r, encoded by HLX49_RS05500.
- MNXM735438 + MNXM162674 + MNXM11814 => H2O + MNXM1 + MNXM1105927 + MNXM726339 + MNXM8718 in the cytosol_7. MNXR99490_c7, no gene assigned.
- H2O + MNXM735438 + MNXM289 => MNXM736417 + MNXM732620 + MNXM464 in the cytosol_7. MNXR168728_c7, no gene assigned.
- H2O + MNXM735438 + MNXM731265 => MNXM729302 + MNXM732620 + MNXM1378 in the cytosol_7. MNXR145006_c7, no gene assigned.
- 1.5 MNXM735438 + MNXM351 => 3 H2O + MNXM1108136 in the cytosol_7. MNXR146109_c7, encoded by HLX49_RS07600 or HLX49_RS09570.
- H2O + MNXM735438 + MNXM300 => MNXM736417 + MNXM29 + MNXM732620 in the cytosol_7. MNXR104272_c7, encoded by HLX49_RS12370.
- MNXM735438 + MNXM733232 => MNXM20 + MNXM732620 in the cytosol_7. MNXR162666_c7, encoded by HLX49_RS03725.
- 2 H2O + MNXM735438 + MNXM1105965 => MNXM13 + MNXM738834 + MNXM732620 in the cytosol_7. MNXR146729_c7, no gene assigned.
- H2O + MNXM738834 => MNXM1 + MNXM584 in the cytosol_7. MNXR95769_c7, no gene assigned.
- MNXM735438 + 2 MNXM9868 => 2 MNXM1 + 2 MNXM107 + 2 MNXM398 in the cytosol_7. MNXR102013_c7, encoded by HLX49_RS00820 or HLX49_RS04100.
- H2O + MNXM735438 + MNXM1107418 => MNXM1 + MNXM726339 in the cytosol_7. MNXR144495_c7, encoded by HLX49_RS06120.
- MNXM735438 + MNXM731896 => MNXM1 + MNXM726701 in the cytosol_7. MNXR153135_c7, encoded by HLX49_RS01710.
- 3 MNXM735438 + 2 MNXM734792 => 3 MNXM732620 + MNXM7176 in the cytosol_7. MNXR134324_c7, encoded by HLX49_RS15650 or HLX49_RS17010.
- MNXM735438 + MNXM1105120 => MNXM732620 + MNXM731654 in the cytosol_7. MNXR139179_c7, encoded by HLX49_RS04120 or HLX49_RS04125.
- MNXM735438 + MNXM726720 => MNXM730865 in the cytosol_7. MNXR145570_c7, encoded by HLX49_RS06040.
- MNXM735438 + MNXM961 => MNXM1 + MNXM2927 in the cytosol_7. MNXR95032_c7, encoded by HLX49_RS01710.
- MNXM735438 + MNXM6850 => MNXM1 + MNXM30800 in the cytosol_7. MNXR109552_c7, encoded by HLX49_RS01710.
- MNXM735438 + MNXM2332 => MNXM1 + MNXM38063 in the cytosol_7. MNXR109554_c7, encoded by HLX49_RS01710.
- H2O + MNXM735438 + MNXM300 => MNXM732620 + MNXM69 + MNXM255 in the cytosol_7. MNXR109895_c7, encoded by HLX49_RS12370.
- MNXM735438 + MNXM1373 => MNXM727854 in the cytosol_7. MNXR149886_c7, encoded by HLX49_RS06040.
- MNXM735438 + MNXM732791 => MNXM732620 + MNXM730326 in the cytosol_7. MNXR147254_c7, encoded by HLX49_RS03725 and HLX49_RS06180 and HLX49_RS06175.
- H2O + MNXM735438 + MNXM2772 => 2 MNXM1 + MNXM726339 + MNXM730246 in the cytosol_7. MNXR151920_c7, encoded by HLX49_RS01710.
- MNXM735438 + MNXM778 => MNXM1 + MNXM732620 + MNXM731588 in the cytosol_7. MNXR147767_c7, encoded by HLX49_RS04125.
- 4 MNXM735438 + 2 MNXM734792 => 2 MNXM1 + 2 MNXM732620 + MNXM7176 + 2 MNXM1107908 in the cytosol_7. MNXR191237_c7, encoded by HLX49_RS15650 or HLX49_RS17010.
- 3 MNXM735438 + MNXM351 => 3 MNXM732620 + MNXM1108136 in the cytosol_7. MNXR103132_c7, encoded by HLX49_RS07600.
- MNXM618 + MNXM39 => MNXM291 + MNXM738242 in the cytosol_7. MNXR99616_c7_r, encoded by HLX49_RS00855 or HLX49_RS05975.
- MNXM291 + MNXM738242 => MNXM618 + MNXM39 in the cytosol_7. MNXR99616_c7, encoded by HLX49_RS00855 or HLX49_RS05975.
- H2O + MNXM252 => MNXM1 + MNXM465 in the cytosol_7. MNXR97428_c7, encoded by HLX49_RS04095 or HLX49_RS16830.
- MNXM725916 => H2O + MNXM727024 in the cytosol_7. MNXR145844_c7, encoded by HLX49_RS04505.
- MNXM1104207 + MNXM394 => MNXM1 + MNXM1103302 + MNXM152 in the cytosol_7. MNXR190948_c7, encoded by HLX49_RS06440.
- MNXM89612 => H2O + MNXM1526 in the cytosol_7. MNXR100324_c7, no gene assigned.
- MNXM89612 => H2O + MNXM732881 in the cytosol_7. MNXR134251_c7, no gene assigned.
- MNXM89612 => H2O + MNXM732880 in the cytosol_7. MNXR173144_c7, no gene assigned.
- MNXM89612 => H2O + MNXM909 in the cytosol_7. MNXR173145_c7, no gene assigned.
- 2 MNXM731953 + MNXM1105119 => 3 MNXM1 + 2 MNXM731962 + MNXM727871 in the cytosol_7. MNXR151795_c7, encoded by HLX49_RS04125.
- 2 MNXM731953 + MNXM727871 => 2 MNXM1 + 2 MNXM731962 + MNXM1108062 in the cytosol_7. MNXR152479_c7, encoded by HLX49_RS04125.
- MNXM509 + MNXM1107192 => MNXM223 + MNXM46 in the cytosol_7. MNXR101441_c7, no gene assigned.
- MNXM1107192 + MNXM727389 => MNXM46 + MNXM7517 in the cytosol_7. MNXR145569_c7, no gene assigned.
- MNXM1107192 + MNXM1106720 => MNXM1105026 + MNXM736965 in the cytosol_7. MNXR173330_c7, encoded by HLX49_RS00580 or HLX49_RS03045 or HLX49_RS09485 or HLX49_RS10375.
- MNXM1105026 => MNXM1105027 in the cytosol_7. MNXR107082_c7_r, encoded by HLX49_RS12640.
- MNXM1105027 => MNXM1105026 in the cytosol_7. MNXR107082_c7, encoded by HLX49_RS12640.
- MNXM1105026 + MNXM736965 => MNXM1107192 + MNXM1106720 in the cytosol_7. MNXR173330_c7_r, encoded by HLX49_RS00580 or HLX49_RS03045 or HLX49_RS09485 or HLX49_RS10375.
- MNXM1107192 + MNXM1106720 => MNXM1105027 + MNXM736965 in the cytosol_7. MNXR173331_c7, encoded by HLX49_RS00580 or HLX49_RS03045 or HLX49_RS09485 or HLX49_RS10375.
- MNXM1105027 + MNXM736965 => MNXM1107192 + MNXM1106720 in the cytosol_7. MNXR173331_c7_r, encoded by HLX49_RS00580 or HLX49_RS03045 or HLX49_RS09485 or HLX49_RS10375.
- MNXM1107192 => H2O + MNXM737340 in the cytosol_7. MNXR99705_c7_r, encoded by HLX49_RS07280.
- H2O + MNXM728548 => MNXM1 + MNXM314 + MNXM740696 in the cytosol_7. MNXR150158_c7, no gene assigned.
- 24 MNXM1104529 + MNXM5827 => 24 MNXM1102128 + MNXM8894 in the cytosol_7. MNXR136304_c7, encoded by HLX49_RS12715 and HLX49_RS04415.
- 24 MNXM1104529 + MNXM5797 => 24 MNXM1102128 + MNXM8777 in the cytosol_7. MNXR136308_c7, encoded by HLX49_RS12715 and HLX49_RS04415.
- MNXM3 + MNXM7960 => MNXM40333 + MNXM6582 in the cytosol_7. MNXR136252_c7, encoded by HLX49_RS02535.
- MNXM1103718 + MNXM6582 => MNXM1 + MNXM11 + MNXM8381 in the cytosol_7. MNXR136219_c7, encoded by HLX49_RS05150.
- MNXM3 + MNXM7959 => MNXM40333 + MNXM6581 in the cytosol_7. MNXR136254_c7, encoded by HLX49_RS02535.
- MNXM1103718 + MNXM6581 => MNXM1 + MNXM11 + MNXM8380 in the cytosol_7. MNXR136221_c7, encoded by HLX49_RS05150.
- MNXM3 + MNXM7958 => MNXM40333 + MNXM6580 in the cytosol_7. MNXR136249_c7, encoded by HLX49_RS02535.
- MNXM1103718 + MNXM6580 => MNXM1 + MNXM11 + MNXM8379 in the cytosol_7. MNXR136216_c7, encoded by HLX49_RS05150.
- MNXM3 + MNXM4217 => MNXM40333 + MNXM737491 in the cytosol_7. MNXR135770_c7, encoded by HLX49_RS02535.
- MNXM1103718 + MNXM737491 => MNXM1 + MNXM11 + MNXM736454 in the cytosol_7. MNXR153311_c7, encoded by HLX49_RS05150.
- MNXM3 + MNXM7961 => MNXM40333 + MNXM6583 in the cytosol_7. MNXR136251_c7, encoded by HLX49_RS02535.
- MNXM1103718 + MNXM6583 => MNXM1 + MNXM11 + MNXM8382 in the cytosol_7. MNXR136218_c7, encoded by HLX49_RS05150.
- MNXM3 + MNXM7956 => MNXM40333 + MNXM6573 in the cytosol_7. MNXR136250_c7, encoded by HLX49_RS02535.
- MNXM1103718 + MNXM6573 => MNXM1 + MNXM11 + MNXM8377 in the cytosol_7. MNXR136217_c7, encoded by HLX49_RS05150.
- MNXM2032 => MNXM1 + MNXM1107418 + MNXM490899 in the cytosol_7. MNXR112192_c7_r, encoded by HLX49_RS06120.
- H2O + MNXM1104679 => 2 MNXM1105731 in the cytosol_7. MNXR190640_c7, no gene assigned.
- MNXM1105731 + MNXM737825 => H2O + MNXM88338 in the cytosol_7. MNXR152193_c7, encoded by HLX49_RS03975 or HLX49_RS09945 or HLX49_RS10095 or HLX49_RS16540.
- H2O + MNXM88338 => MNXM1104679 + MNXM88341 in the cytosol_7. MNXR189592_c7, no gene assigned.
- MNXM3 + MNXM1104679 + MNXM1108472 => MNXM1 + MNXM9 + MNXM40333 + MNXM730303 in the cytosol_7. MNXR148804_c7, encoded by HLX49_RS03985.
- MNXM1104679 + MNXM88341 => H2O + MNXM88338 in the cytosol_7. MNXR189592_c7_r, no gene assigned.
- MNXM1104679 + MNXM738662 => H2O + MNXM741013 in the cytosol_7. MNXR152207_c7_r, no gene assigned.
- H2O + MNXM741013 => MNXM1105731 + MNXM738656 in the cytosol_7. MNXR145563_c7, encoded by HLX49_RS03975 or HLX49_RS09945 or HLX49_RS10095 or HLX49_RS16540.
- MNXM1105731 + MNXM730139 => H2O + MNXM87121 in the cytosol_7. MNXR152195_c7, encoded by HLX49_RS03975 or HLX49_RS09945 or HLX49_RS10095 or HLX49_RS16540.
- MNXM1105731 => MNXM1105732 in the cytosol_7. MNXR95693_c7_r, encoded by HLX49_RS04045 or HLX49_RS12840.
- MNXM1105731 + MNXM738656 => H2O + MNXM741013 in the cytosol_7. MNXR145563_c7_r, encoded by HLX49_RS03975 or HLX49_RS09945 or HLX49_RS10095 or HLX49_RS16540.
- H2O + MNXM741013 => MNXM1104679 + MNXM738662 in the cytosol_7. MNXR152207_c7, no gene assigned.
- H2O + MNXM738662 => MNXM1105731 + MNXM741015 in the cytosol_7. MNXR152199_c7, encoded by HLX49_RS03975 or HLX49_RS09945 or HLX49_RS10095 or HLX49_RS16540.
- MNXM1105731 + MNXM741018 => H2O + MNXM738656 in the cytosol_7. MNXR152197_c7_r, encoded by HLX49_RS03975 or HLX49_RS09945 or HLX49_RS10095 or HLX49_RS16540.
- H2O + MNXM738656 => MNXM1105731 + MNXM741018 in the cytosol_7. MNXR152197_c7, encoded by HLX49_RS03975 or HLX49_RS09945 or HLX49_RS10095 or HLX49_RS16540.
- MNXM1105731 + MNXM741015 => H2O + MNXM738662 in the cytosol_7. MNXR152199_c7_r, encoded by HLX49_RS03975 or HLX49_RS09945 or HLX49_RS10095 or HLX49_RS16540.
- MNXM1105731 + MNXM741015 => H2O + MNXM741018 in the cytosol_7. MNXR152205_c7_r, no gene assigned.
- H2O + MNXM741018 => MNXM1105731 + MNXM741015 in the cytosol_7. MNXR152205_c7, no gene assigned.
- MNXM1105731 + MNXM741020 => H2O + MNXM741015 in the cytosol_7. MNXR152209_c7_r, no gene assigned.
- H2O + MNXM741015 => MNXM1105731 + MNXM741020 in the cytosol_7. MNXR152209_c7, no gene assigned.
- MNXM1092490 => MNXM1108175 in the cytosol_7. MNXR157513_c7_r, no gene assigned.
- MNXM112 => MNXM1108176 in the cytosol_7. MNXR153746_c7, encoded by HLX49_RS12640.
- MNXM1108176 => MNXM112 in the cytosol_7. MNXR153746_c7_r, encoded by HLX49_RS12640.
- MNXM3 + MNXM112 => MNXM1 + MNXM40333 + MNXM1106067 in the cytosol_7. MNXR173148_c7, encoded by HLX49_RS12630.
- MNXM1103104 + MNXM1101474 => MNXM1 + MNXM1104823 + MNXM1102128 in the cytosol_7. MNXR189008_c7, encoded by HLX49_RS06440.
- MNXM1103104 + MNXM394 => MNXM1 + MNXM1104823 + MNXM152 in the cytosol_7. MNXR190950_c7, encoded by HLX49_RS06440.
- H2O + MNXM1103104 => MNXM158 + MNXM3548 in the cytosol_7. MNXR173147_c7, encoded by HLX49_RS10020.
- H2O + MNXM1880 => MNXM422 in the cytosol_7. MNXR103470_c7_r, encoded by HLX49_RS07690.
- MNXM1107623 + MNXM1103718 => H2O + MNXM1105927 + MNXM360 in the cytosol_7. MNXR162603_c7, encoded by HLX49_RS03790.
- MNXM1107623 + MNXM1101474 => H2O + MNXM1105927 + MNXM452 in the cytosol_7. MNXR162604_c7, encoded by HLX49_RS03790.
- MNXM738112 => H2O + MNXM737888 in the cytosol_7. MNXR111672_c7_r, encoded by HLX49_RS08410.
- H2O + MNXM737888 => MNXM738112 in the cytosol_7. MNXR111672_c7, encoded by HLX49_RS08410.
- MNXM727528 => H2O + MNXM1212 in the cytosol_7. MNXR148517_c7, encoded by HLX49_RS01030.
- MNXM729189 => H2O + MNXM728530 in the cytosol_7. MNXR147748_c7, encoded by HLX49_RS08410.
- H2O + MNXM728530 => MNXM729189 in the cytosol_7. MNXR147748_c7_r, encoded by HLX49_RS08410.
- H2O + MNXM1105905 => 2 MNXM1 + MNXM727276 + MNXM1105920 in the cytosol_7. MNXR173332_c7, encoded by HLX49_RS00765.
- MNXM1105905 => H2O + MNXM1 + MNXM1104781 in the cytosol_7. MNXR189353_c7_r, encoded by HLX49_RS08410.
- MNXM3 + MNXM7957 => MNXM40333 + MNXM6574 in the cytosol_7. MNXR136253_c7, encoded by HLX49_RS02535.
- MNXM1103718 + MNXM6574 => MNXM1 + MNXM11 + MNXM8378 in the cytosol_7. MNXR136220_c7, encoded by HLX49_RS05150.
- H2O + MNXM1104890 => MNXM1102128 + MNXM728682 in the cytosol_7. MNXR173580_c7, encoded by HLX49_RS10600.
- MNXM1104890 + MNXM4356 => MNXM1102128 + MNXM14692 in the cytosol_7. MNXR112850_c7, encoded by HLX49_RS10600.
- H2O + MNXM91053 => 2 MNXM1 + MNXM66 + MNXM83847 in the cytosol_7. MNXR135844_c7, encoded by HLX49_RS07085.
- MNXM1104204 => H2O + MNXM1792 in the cytosol_7. MNXR145622_c7, encoded by HLX49_RS08170.
- H2O + MNXM1792 => MNXM1104204 in the cytosol_7. MNXR145622_c7_r, encoded by HLX49_RS08170.
- MNXM1104204 => MNXM741276 in the cytosol_7. MNXR152854_c7_r, encoded by HLX49_RS09315.
- MNXM741276 => MNXM1104204 in the cytosol_7. MNXR152854_c7, encoded by HLX49_RS09315.
- MNXM1105131 => MNXM726902 in the cytosol_7. MNXR191966_c7_r, encoded by HLX49_RS00200.
- MNXM726902 => MNXM1105131 in the cytosol_7. MNXR191966_c7, encoded by HLX49_RS00200.
- H2O + MNXM1103908 => 2 MNXM1 + MNXM727276 + MNXM872 in the cytosol_7. MNXR107991_c7, encoded by HLX49_RS00765.
- H2O + MNXM1103908 => 2 MNXM1 + MNXM727276 + MNXM872 in the cytosol_7. MNXR190438_c7, encoded by HLX49_RS00765.
- 2 MNXM1094289 + MNXM4414 => MNXM1781 + MNXM4413 in the cytosol_7. MNXR110871_c7, encoded by HLX49_RS09225.
- MNXM1781 + MNXM4413 => 2 MNXM1094289 + MNXM4414 in the cytosol_7. MNXR110871_c7_r, encoded by HLX49_RS09225.
- MNXM731835 + MNXM232 => MNXM23 + MNXM191 in the cytosol_7. MNXR101273_c7, encoded by HLX49_RS01575 and HLX49_RS01565 and HLX49_RS01570.
- MNXM509 + MNXM731835 => MNXM23 + MNXM223 in the cytosol_7. MNXR101275_c7, encoded by HLX49_RS01575 and HLX49_RS01565 and HLX49_RS01570.
- MNXM1101258 => MNXM1104529 in the cytosol_7. MNXR151539_c7_r, encoded by HLX49_RS15840.
- MNXM1140 + MNXM1108542 => MNXM726864 + MNXM1106164 in the cytosol_7. MNXR114019_c7_r, encoded by HLX49_RS11360.
- MNXM726149 => H2O + MNXM1104781 in the cytosol_7. MNXR151688_c7_r, encoded by HLX49_RS08410.
- MNXM145 => MNXM1104056 in the cytosol_7. MNXR189850_c7_r, encoded by HLX49_RS02250 or HLX49_RS09610.
- MNXM1104711 => H2O + MNXM739105 in the cytosol_7. MNXR153437_c7, encoded by HLX49_RS03050 or HLX49_RS08410.
- H2O + MNXM739105 => MNXM1104711 in the cytosol_7. MNXR153437_c7_r, encoded by HLX49_RS03050 or HLX49_RS08410.
- H2O + MNXM1106007 => MNXM1104724 in the cytosol_7. MNXR153432_c7_r, encoded by HLX49_RS03050 or HLX49_RS07305 or HLX49_RS08410.
- MNXM1104724 => H2O + MNXM1106007 in the cytosol_7. MNXR153432_c7, encoded by HLX49_RS03050 or HLX49_RS07305 or HLX49_RS08410.
- H2O + MNXM1106007 => MNXM4930 in the cytosol_7. MNXR162535_c7_r, encoded by HLX49_RS05260.
- MNXM4930 => H2O + MNXM1106007 in the cytosol_7. MNXR162535_c7, encoded by HLX49_RS05260.
- H2O + MNXM216 => MNXM729302 + MNXM274 in the cytosol_7. MNXR101977_c7, encoded by HLX49_RS02790 or HLX49_RS04815 or HLX49_RS15570.
- H2O + MNXM3 + MNXM1104453 + MNXM274 => MNXM1 + MNXM11 + MNXM9 + MNXM40333 + MNXM1108016 in the cytosol_7. MNXR188489_c7, encoded by HLX49_RS09885.
- H2O + MNXM730135 => MNXM1 + MNXM1104899 + MNXM962 in the cytosol_7. MNXR104901_c7, encoded by HLX49_RS02985.
- H2O + MNXM820 => MNXM1 + MNXM25 + MNXM159 + MNXM729302 in the cytosol_7. MNXR104384_c7, encoded by HLX49_RS09375.
- MNXM1104453 + MNXM1156 => MNXM11 + MNXM3196 in the cytosol_7. MNXR190476_c7, encoded by HLX49_RS04595.
- MNXM1104453 + MNXM1413 => MNXM11 + MNXM6953 in the cytosol_7. MNXR111796_c7, encoded by HLX49_RS04595.
- MNXM1104453 + MNXM740930 => MNXM11 + MNXM5574 in the cytosol_7. MNXR146535_c7, encoded by HLX49_RS04595.
- MNXM1104453 + MNXM736127 => MNXM1 + MNXM11 + MNXM1103365 in the cytosol_7. MNXR152886_c7_r, encoded by HLX49_RS06560.
- H2O + MNXM1104555 => 2 MNXM1 + MNXM1103458 + MNXM58 in the cytosol_7. MNXR188613_c7, encoded by HLX49_RS15980.
- H2O + MNXM1104555 => MNXM9 + MNXM1103086 in the cytosol_7. MNXR190738_c7, encoded by HLX49_RS05345.
- MNXM1091758 => H2O + MNXM1091994 in the cytosol_7. MNXR156097_c7_r, no gene assigned.
- H2O + MNXM1091994 => MNXM1092436 in the cytosol_7. MNXR162526_c7_r, encoded by HLX49_RS05260.
- MNXM1091809 => H2O + MNXM1093436 in the cytosol_7. MNXR156089_c7_r, no gene assigned.
- H2O + MNXM1093436 => MNXM1092449 in the cytosol_7. MNXR162518_c7_r, encoded by HLX49_RS05260.
- MNXM1091802 => H2O + MNXM1093195 in the cytosol_7. MNXR156088_c7_r, no gene assigned.
- H2O + MNXM1093195 => MNXM1092446 in the cytosol_7. MNXR162540_c7_r, encoded by HLX49_RS05260.
- MNXM731281 => MNXM169454 in the cytosol_7. MNXR146751_c7_r, no gene assigned.
- H2O + MNXM1104543 => 2 MNXM1 + MNXM728294 + MNXM373 in the cytosol_7. MNXR190946_c7, encoded by HLX49_RS15980.
- MNXM90511 + MNXM1103718 => MNXM1 + MNXM11 + MNXM736321 in the cytosol_7. MNXR153313_c7, encoded by HLX49_RS05150.
- MNXM727978 => MNXM146251 in the cytosol_7. MNXR143163_c7_r, encoded by HLX49_RS14145 or HLX49_RS14140.
- H2O + MNXM1103718 => MNXM1 + MNXM11 + MNXM1103302 in the cytosol_7. MNXR188545_c7, encoded by HLX49_RS15980.
- MNXM1103718 + MNXM91919 => MNXM11 + MNXM91139 in the cytosol_7. MNXR190780_c7, encoded by HLX49_RS05150.
- MNXM1101474 + MNXM1105057 => MNXM1 + MNXM738283 + MNXM1102128 in the cytosol_7. MNXR188393_c7, encoded by HLX49_RS02135.
- H2O + MNXM1105760 => MNXM168 + MNXM3548 in the cytosol_7. MNXR173173_c7, encoded by HLX49_RS10020.
- MNXM737603 => MNXM1103415 in the cytosol_7. MNXR188460_c7_r, encoded by HLX49_RS03370.
- H2O + MNXM243 => MNXM1 + MNXM728294 in the cytosol_7. MNXR95886_c7, encoded by HLX49_RS16525.
- MNXM729920 => MNXM1105999 in the cytosol_7. MNXR152761_c7_r, encoded by HLX49_RS02210.
- MNXM1104065 => MNXM1104944 in the cytosol_7. MNXR188639_c7_r, encoded by HLX49_RS02210.
- MNXM1104944 => MNXM1104065 in the cytosol_7. MNXR188639_c7, encoded by HLX49_RS02210.
- MNXM732890 => MNXM728294 + MNXM147499 in the cytosol_7. MNXR101080_c7, encoded by HLX49_RS07615.
- H2O + MNXM728618 => MNXM1 + MNXM740696 + MNXM1043 in the cytosol_7. MNXR150155_c7, no gene assigned.
- H2O + MNXM728540 => MNXM1 + MNXM740696 + MNXM750 in the cytosol_7. MNXR150153_c7, no gene assigned.
- H2O + MNXM726235 => MNXM1 + MNXM402 + MNXM740696 in the cytosol_7. MNXR148506_c7, encoded by HLX49_RS01740 or HLX49_RS01975 or HLX49_RS05935.
- H2O + MNXM1102152 => MNXM1 + MNXM9 + MNXM4133 in the cytosol_7. MNXR188535_c7, encoded by HLX49_RS09855.
- MNXM1104518 => H2O + MNXM1101868 in the cytosol_7. MNXR188247_c7_r, encoded by HLX49_RS02460.
- MNXM405 => MNXM1453 in the cytosol_7. MNXR99850_c7_r, encoded by HLX49_RS05765 or HLX49_RS08670.
- H2O + MNXM1094024 => 7 MNXM1 + MNXM11 + MNXM1103553 in the cytosol_7. MNXR162297_c7, encoded by HLX49_RS10750.
- H2O + MNXM148172 => MNXM1 + MNXM4772 in the cytosol_7. MNXR96524_c7, encoded by HLX49_RS08165 or HLX49_RS10985 or HLX49_RS12040 or HLX49_RS15160 or HLX49_RS17020.
- H2O + MNXM4772 => MNXM1 + 2 MNXM1101285 in the cytosol_7. MNXR101036_c7, no gene assigned.
- MNXM726150 => H2O + MNXM1 + MNXM1104781 in the cytosol_7. MNXR151686_c7_r, encoded by HLX49_RS03050 or HLX49_RS08410.
- H2O + MNXM394 => MNXM1 + MNXM11 + MNXM257 in the cytosol_7. MNXR97809_c7, encoded by HLX49_RS10865 or HLX49_RS15980.
- H2O + MNXM1101474 => MNXM1 + MNXM11 + MNXM1104823 in the cytosol_7. MNXR188547_c7, encoded by HLX49_RS15980.
- MNXM3 + MNXM593 => MNXM1 + MNXM40333 + MNXM2583 in the cytosol_7. MNXR112806_c7, no gene assigned.
- MNXM731056 => MNXM1103987 in the cytosol_7. MNXR99928_c7_r, encoded by HLX49_RS02250.
- H2O + MNXM1104717 => MNXM1104721 in the cytosol_7. MNXR153431_c7_r, encoded by HLX49_RS03050 or HLX49_RS07305 or HLX49_RS08410.
- MNXM1104721 => H2O + MNXM1104717 in the cytosol_7. MNXR153431_c7, encoded by HLX49_RS03050 or HLX49_RS07305 or HLX49_RS08410.
- H2O + MNXM1104717 => MNXM4929 in the cytosol_7. MNXR162527_c7_r, encoded by HLX49_RS05260.
- MNXM4929 => H2O + MNXM1104717 in the cytosol_7. MNXR162527_c7, encoded by HLX49_RS05260.
- H2O + MNXM736319 => 2 MNXM1 + MNXM1103302 + MNXM90511 in the cytosol_7. MNXR153156_c7, no gene assigned.
- H2O + MNXM736453 => 2 MNXM1 + MNXM1103302 + MNXM737489 in the cytosol_7. MNXR153154_c7, no gene assigned.
- H2O + MNXM736328 => 2 MNXM1 + MNXM1103302 + MNXM737414 in the cytosol_7. MNXR153146_c7, no gene assigned.
- H2O + MNXM1103300 => 2 MNXM1 + MNXM728294 + MNXM1108016 in the cytosol_7. MNXR190936_c7, encoded by HLX49_RS15980.
- MNXM644 => MNXM529 in the cytosol_7. MNXR97143_c7, encoded by HLX49_RS11590.
- MNXM529 => MNXM644 in the cytosol_7. MNXR97143_c7_r, encoded by HLX49_RS11590.
- H2O + MNXM4507 => 2 MNXM1 + MNXM90509 + MNXM1103302 in the cytosol_7. MNXR190772_c7, no gene assigned.
- H2O + MNXM728132 => MNXM1 + MNXM11 + MNXM729421 in the cytosol_7. MNXR146120_c7, encoded by HLX49_RS10700 or HLX49_RS15980.
- H2O + MNXM729421 => MNXM1397 in the cytosol_7. MNXR146118_c7, encoded by HLX49_RS10700.
- MNXM1397 => MNXM1408 in the cytosol_7. MNXR103169_c7, encoded by HLX49_RS10690.
- MNXM1408 => MNXM1397 in the cytosol_7. MNXR103169_c7_r, encoded by HLX49_RS10690.
- MNXM1397 => H2O + MNXM729422 in the cytosol_7. MNXR146119_c7_r, encoded by HLX49_RS10700.
- H2O + MNXM729422 => MNXM1397 in the cytosol_7. MNXR146119_c7, encoded by HLX49_RS10700.
- MNXM1489 => MNXM1455 in the cytosol_7. MNXR103156_c7, encoded by HLX49_RS14180.
- H2O + MNXM731817 => MNXM1108051 + MNXM123 in the cytosol_7. MNXR146297_c7, no gene assigned.
- H2O + MNXM2806 => MNXM1105858 + MNXM376 in the cytosol_7. MNXR190490_c7, encoded by HLX49_RS04360 or HLX49_RS12500.
- H2O + MNXM2806 => MNXM376 + MNXM1105856 in the cytosol_7. MNXR109344_c7, encoded by HLX49_RS12500.
- H2O + MNXM8670 => MNXM1 + MNXM29 + MNXM114 in the cytosol_7. MNXR137142_c7, encoded by HLX49_RS05375.
- H2O + MNXM1094047 => MNXM741173 + MNXM114 + MNXM1107769 in the cytosol_7. MNXR154648_c7, encoded by HLX49_RS05375.
- H2O + MNXM1093318 => MNXM741173 + MNXM29 + MNXM1106164 in the cytosol_7. MNXR154649_c7, encoded by HLX49_RS05375.
- H2O + MNXM1093069 => MNXM37 + 2 MNXM29 in the cytosol_7. MNXR154650_c7, encoded by HLX49_RS05375.
- H2O + MNXM1094117 => MNXM741173 + MNXM29 + MNXM737787 in the cytosol_7. MNXR154651_c7, encoded by HLX49_RS05375.
- H2O + MNXM1092541 => MNXM1105732 + MNXM1107769 in the cytosol_7. MNXR154660_c7, encoded by HLX49_RS00065.
- H2O + MNXM1092542 => MNXM1105732 + MNXM1106762 in the cytosol_7. MNXR154661_c7, encoded by HLX49_RS00065.
- H2O + MNXM1092543 => MNXM1105732 + MNXM142 in the cytosol_7. MNXR154662_c7, encoded by HLX49_RS00065.
- H2O + MNXM1092544 => MNXM1105732 + MNXM741553 in the cytosol_7. MNXR154663_c7, encoded by HLX49_RS00065.
- H2O + MNXM1093067 => MNXM37 + MNXM29 in the cytosol_7. MNXR154664_c7, encoded by HLX49_RS00065.
- H2O + MNXM1093068 => MNXM741173 + MNXM29 in the cytosol_7. MNXR154665_c7, encoded by HLX49_RS00065.
- H2O + MNXM1093070 => MNXM29 + MNXM738804 in the cytosol_7. MNXR154666_c7, encoded by HLX49_RS00065.
- H2O + MNXM1093071 => MNXM29 + MNXM737787 in the cytosol_7. MNXR154667_c7, encoded by HLX49_RS00065.
- H2O + MNXM1093180 => MNXM29 + MNXM1107769 in the cytosol_7. MNXR154668_c7, encoded by HLX49_RS00065.
- H2O + MNXM1093181 => 2 MNXM1107769 in the cytosol_7. MNXR154669_c7, encoded by HLX49_RS00065.
- H2O + MNXM739962 => MNXM29 + MNXM114 in the cytosol_7. MNXR152982_c7, encoded by HLX49_RS00065.
- H2O + MNXM733261 => MNXM1 + MNXM1170 in the cytosol_7. MNXR151645_c7, no gene assigned.
- H2O + MNXM1092595 => MNXM729302 + MNXM144 in the cytosol_7. MNXR154851_c7, encoded by HLX49_RS06190.
- H2O + MNXM1107797 => MNXM1105858 + MNXM1137670 in the cytosol_7. MNXR151156_c7, encoded by HLX49_RS04360 or HLX49_RS12500.
- H2O + MNXM730508 => D-Glucose + Methanol in the extracellular space. MNXR152136_e7, encoded by HLX49_RS12500.
- H2O + MNXM10816 => D-Glucose + Methanol in the extracellular space. MNXR96248_e7, encoded by HLX49_RS12500.
- H2O + MNXM1547 => MNXM1 + MNXM90 + MNXM58 in the cytosol_7. MNXR96704_c7, no gene assigned.
- H2O + MNXM1092591 => MNXM1105731 + MNXM1105732 in the cytosol_7. MNXR155665_c7, encoded by HLX49_RS06190.
- H2O + MNXM1092592 => 2 MNXM1105731 in the cytosol_7. MNXR155666_c7, encoded by HLX49_RS06190.
- H2O + MNXM1092593 => MNXM1105731 + MNXM29 in the cytosol_7. MNXR155667_c7, encoded by HLX49_RS06190.
- H2O + MNXM1092594 => MNXM1105731 + MNXM1106762 in the cytosol_7. MNXR155668_c7, encoded by HLX49_RS06190.
- H2O + MNXM726813 => MNXM1105935 + MNXM1105999 in the cytosol_7. MNXR190194_c7, encoded by HLX49_RS15180.
- H2O + MNXM725918 => MNXM1105858 + MNXM1105810 in the cytosol_7. MNXR153570_c7, encoded by HLX49_RS00055.
- H2O + MNXM727715 => 2 MNXM29 in the cytosol_7. MNXR100345_c7, encoded by HLX49_RS00065.
- H2O + MNXM739788 => MNXM29 + MNXM741664 in the cytosol_7. MNXR152180_c7, encoded by HLX49_RS00065.
- H2O + MNXM367 => MNXM1 + MNXM66 + MNXM90 in the cytosol_7. MNXR100410_c7, encoded by HLX49_RS06290 or HLX49_RS16120.
- H2O + MNXM367 => H+ + Glycerol 3-phosphate + Choline in the extracellular space. MNXR100410_e7, encoded by HLX49_RS06295.
- H2O + MNXM741693 => MNXM1 + MNXM737787 + MNXM66 in the cytosol_7. MNXR145117_c7, encoded by HLX49_RS06290.
- H2O + MNXM741693 => H+ + Glycerol 3-phosphate + L-Serine in the extracellular space. MNXR145117_e7, encoded by HLX49_RS06295.
- H2O + MNXM1517 => MNXM1 + MNXM66 + MNXM1105941 in the cytosol_7. MNXR189644_c7, encoded by HLX49_RS06290 or HLX49_RS06295.
- H2O + MNXM1517 => H+ + Myo-Inositol + Glycerol 3-phosphate in the extracellular space. MNXR189644_e7, no gene assigned.
- 2 Reduced glutathione + Hydrogen peroxide => Oxidized glutathione + 2 H2O in the extracellular space. MNXR100446_e7, encoded by HLX49_RS15415.
- Reduced glutathione + H2O => Cys Gly + L-Glutamate in the extracellular space. MNXR100136_e7, no gene assigned.
- Lactose + H2O => D-Galactose + D-Glucose in the extracellular space. MNXR145403_e7, encoded by HLX49_RS07940.
- H2O + MNXM4026 => MNXM741173 + MNXM1105732 in the cytosol_7. MNXR101011_c7, encoded by HLX49_RS00065.
- H2O + MNXM3448 => MNXM1 + MNXM1107900 + MNXM1106082 in the cytosol_7. MNXR101187_c7, no gene assigned.
- H2O + MNXM1106082 => MNXM1 + MNXM66 + MNXM218 in the cytosol_7. MNXR145114_c7, encoded by HLX49_RS06290 or HLX49_RS16120.
- H2O + MNXM734566 => MNXM732052 + MNXM1105857 in the cytosol_7. MNXR145536_c7, encoded by HLX49_RS07460.
- Two linked disacharide pentapeptide murein units (uncrosslinked, middle of chain) => D-Alanine + Two disacharide linked murein units, pentapeptide crosslinked tetrapeptide (A2pm->D-ala) (middle of chain) in the extracellular space. MNXR145560_e7, no gene assigned.
- Two linked disacharide pentapeptide murein units (uncrosslinked, middle of chain) => D-Alanyl-D-alanine + Two disacharide linked murein units, pentapeptide corsslinked tripeptide (A2pm->A2pm) (middle of chain) in the extracellular space. MNXR152188_e7, no gene assigned.
- Three linked disacharide pentapeptide murein units (uncrosslinked, middle of chain) => 2 D-Alanine + Three disacharide linked murein units (pentapeptide crosslinked tetrapeptide (A2pm->D-ala) tetrapeptide corsslinked tetrapeptide (A2pm->D-ala)) (middle of chain) in the extracellular space. MNXR152190_e7, no gene assigned.
- Two linked disacharide pentapeptide murein units (uncrosslinked, middle of chain) + H2O => D-Alanine + Two linked disacharide pentapeptide and tetrapeptide murein units (uncrosslinked, middle of chain) in the extracellular space. MNXR145562_e7, encoded by HLX49_RS14345 or HLX49_RS14590.
- H2O + MNXM1104130 => MNXM1137670 + MNXM1093344 in the cytosol_7. MNXR145626_c7, encoded by HLX49_RS03750.
- H2O + MNXM1093344 => MNXM1137670 + MNXM1104039 in the cytosol_7. MNXR188425_c7, encoded by HLX49_RS03750.
- H2O + MNXM1104039 => MNXM1137670 + MNXM1104617 in the cytosol_7. MNXR188423_c7, encoded by HLX49_RS03750.
- H2O + MNXM1104617 => MNXM1137670 + MNXM1104527 in the cytosol_7. MNXR188421_c7, encoded by HLX49_RS03750 or HLX49_RS07700.
- H2O + MNXM1104527 => MNXM1137670 + MNXM1106000 in the cytosol_7. MNXR183534_c7, encoded by HLX49_RS03750 or HLX49_RS04350 or HLX49_RS07700.
- H2O + MNXM1106000 => 2 MNXM1137670 in the cytosol_7. MNXR184967_c7, encoded by HLX49_RS00725 or HLX49_RS03750 or HLX49_RS04350.
- MNXM1106000 => MNXM1106022 in the cytosol_7. MNXR145720_c7, encoded by HLX49_RS00725 or HLX49_RS03750.
- MNXM1106022 => MNXM1106000 in the cytosol_7. MNXR145720_c7_r, encoded by HLX49_RS00725 or HLX49_RS03750.
- H2O + MNXM1106000 => 2 MNXM1105027 in the cytosol_7. MNXR192194_c7, encoded by HLX49_RS04330.
- MNXM1106022 => MNXM1106002 in the cytosol_7. MNXR145722_c7_r, encoded by HLX49_RS00725 or HLX49_RS03750.
- H2O + MNXM1106002 => 2 MNXM1105027 in the cytosol_7. MNXR192195_c7, encoded by HLX49_RS04330.
- MNXM1106002 => MNXM1106022 in the cytosol_7. MNXR145722_c7, encoded by HLX49_RS00725 or HLX49_RS03750.
- 2 H2O + MNXM737241 => 2 MNXM1137670 in the cytosol_7. MNXR145628_c7, encoded by HLX49_RS03750.
- H2O + MNXM726951 => MNXM1107769 + MNXM144 in the cytosol_7. MNXR145207_c7, encoded by HLX49_RS06190 or HLX49_RS07215 or HLX49_RS16095.
- H2O + MNXM2074 => MNXM9 + MNXM222 in the cytosol_7. MNXR102543_c7, encoded by HLX49_RS12390 or HLX49_RS16905.
- 6 H2O + MNXM1106105 => Myo-Inositol + 6 Phosphate in the extracellular space. MNXR188670_e7, no gene assigned.
- Phosphatidylethanolamine (ditetradec-7-enoyl, n-C14:1) + H2O => H+ + Tetradecenoate (n-C14:1) + MNXM3447 in the extracellular space. MNXR102976_e7, no gene assigned.
- Phosphatidylethanolamine (dihexadec-9enoyl, n-C16:1) + H2O => H+ + Hexadecenoate (n-C16:1) + 2-Acyl-sn-glycero-3-phosphoethanolamine (n-C16:1) in the extracellular space. MNXR102978_e7, no gene assigned.
- Phosphatidylethanolamine (didodecanoyl, n-C12:0) + H2O => H+ + 1-Acyl-sn-glycero-3-phosphoethanolamine (n-C12:0) + Dodecanoate (n-C12:0) in the extracellular space. MNXR102996_e7, no gene assigned.
- MNXM1092967 => MNXM1094076 in the extracellular space. MNXR162427_e7, no gene assigned.
- MNXM1094076 => Pyoverdine P putida specific in the extracellular space. MNXR162428_e7, encoded by HLX49_RS04400.
- Pyoverdine P putida specific + Iron (Fe3+) => Ferrypyoverdine P putida KT2440 specific in the extracellular space. Ferripyoverdine complex formation  P putida KT2440 specific, spontaneous (no gene).
- 2 Ferrypyoverdine P putida KT2440 specific + Reduced pyrroloquinoline-quinone => 2 H+ + 2 Pyoverdine P putida specific + Pyrroloquinoline-quinone + 2 Fe2+ in the extracellular space. Ferrypyoverdine  dissociation reduction  Pputida specific, no gene assigned.
- 2 H+ + 2 Pyoverdine P putida specific + Pyrroloquinoline-quinone + 2 Fe2+ => 2 Ferrypyoverdine P putida KT2440 specific + Reduced pyrroloquinoline-quinone in the extracellular space. Ferrypyoverdine  dissociation reduction  Pputida specific, no gene assigned.
- Ferrypyoverdine P putida KT2440 specific => Pyoverdine P putida specific + Iron (Fe3+) in the extracellular space. Ferripyoverdine complex formation  P putida KT2440 specific, spontaneous (no gene).
- Pyoverdine P putida specific + Iron (Fe3+) => Ferrypyoverdine P putida KT2440 specific in the extracellular space. MNXR157445_e3, no gene assigned.
- 2 Ferrypyoverdine P putida KT2440 specific + Reduced pyrroloquinoline-quinone => 2 H+ + 2 Pyoverdine P putida specific + Pyrroloquinoline-quinone + 2 Fe2+ in the extracellular space. MNXR157443_e3, encoded by HLX45_05430 or HLX45_08835.
- 2 H+ + 2 Pyoverdine P putida specific + Pyrroloquinoline-quinone + 2 Fe2+ => 2 Ferrypyoverdine P putida KT2440 specific + Reduced pyrroloquinoline-quinone in the extracellular space. MNXR157443_e3_r, encoded by HLX45_12075.
- Ferrypyoverdine P putida KT2440 specific => Pyoverdine P putida specific + Iron (Fe3+) in the extracellular space. MNXR157445_e3_r, encoded by HLX45_10650.
- Pyoverdine P putida specific + Iron (Fe3+) => Ferrypyoverdine P putida KT2440 specific in the extracellular space. MNXR157445_e7, spontaneous (no gene).
- Ferrypyoverdine P putida KT2440 specific => Pyoverdine P putida specific + Iron (Fe3+) in the extracellular space. MNXR157445_e7_r, spontaneous (no gene).
- Pyoverdine P putida specific + Iron (Fe3+) => Ferrypyoverdine P putida KT2440 specific in the extracellular space. MNXR157445_e4, spontaneous (no gene).
- 2 Ferrypyoverdine P putida KT2440 specific + Reduced pyrroloquinoline-quinone => 2 H+ + 2 Pyoverdine P putida specific + Pyrroloquinoline-quinone + 2 Fe2+ in the extracellular space. MNXR157443_e4, no gene assigned.
- 2 H+ + 2 Pyoverdine P putida specific + Pyrroloquinoline-quinone + 2 Fe2+ => 2 Ferrypyoverdine P putida KT2440 specific + Reduced pyrroloquinoline-quinone in the extracellular space. MNXR157443_e4_r, no gene assigned.
- Ferrypyoverdine P putida KT2440 specific => Pyoverdine P putida specific + Iron (Fe3+) in the extracellular space. MNXR157445_e4_r, spontaneous (no gene).
- Pyoverdine P putida specific + Iron (Fe3+) => Ferrypyoverdine P putida KT2440 specific in the extracellular space. MNXR157445_e6, spontaneous (no gene).
- 2 Ferrypyoverdine P putida KT2440 specific + Reduced pyrroloquinoline-quinone => 2 H+ + 2 Pyoverdine P putida specific + Pyrroloquinoline-quinone + 2 Fe2+ in the extracellular space. MNXR157443_e6, no gene assigned.
- 2 H+ + 2 Pyoverdine P putida specific + Pyrroloquinoline-quinone + 2 Fe2+ => 2 Ferrypyoverdine P putida KT2440 specific + Reduced pyrroloquinoline-quinone in the extracellular space. MNXR157443_e6_r, no gene assigned.
- Ferrypyoverdine P putida KT2440 specific => Pyoverdine P putida specific + Iron (Fe3+) in the extracellular space. MNXR157445_e6_r, spontaneous (no gene).
- Pyoverdine P putida specific + Iron (Fe3+) => Ferrypyoverdine P putida KT2440 specific in the extracellular space. MNXR157445_e2, spontaneous (no gene).
- Ferrypyoverdine P putida KT2440 specific => Pyoverdine P putida specific + Iron (Fe3+) in the extracellular space. MNXR157445_e2_r, spontaneous (no gene).
- Pyoverdine P putida specific + Iron (Fe3+) => Ferrypyoverdine P putida KT2440 specific in the extracellular space. MNXR157445_e5, encoded by HLX47_RS01335.
- 2 Ferrypyoverdine P putida KT2440 specific + Reduced pyrroloquinoline-quinone => 2 H+ + 2 Pyoverdine P putida specific + Pyrroloquinoline-quinone + 2 Fe2+ in the extracellular space. MNXR157443_e5, encoded by HLX47_RS01210 or HLX47_RS05670 or HLX47_RS12055 or HLX47_RS13425.
- 2 H+ + 2 Pyoverdine P putida specific + Pyrroloquinoline-quinone + 2 Fe2+ => 2 Ferrypyoverdine P putida KT2440 specific + Reduced pyrroloquinoline-quinone in the extracellular space. MNXR157443_e5_r, no gene assigned.
- Ferrypyoverdine P putida KT2440 specific => Pyoverdine P putida specific + Iron (Fe3+) in the extracellular space. MNXR157445_e5_r, encoded by HLX47_RS08570.
- Pyoverdine P putida specific + Iron (Fe3+) => Ferrypyoverdine P putida KT2440 specific in the extracellular space. MNXR157445_e1, encoded by HLX43_03880 or HLX43_04610 or HLX43_05190.
- 2 Ferrypyoverdine P putida KT2440 specific + Reduced pyrroloquinoline-quinone => 2 H+ + 2 Pyoverdine P putida specific + Pyrroloquinoline-quinone + 2 Fe2+ in the extracellular space. MNXR157443_e1, spontaneous (no gene).
- 2 H+ + 2 Pyoverdine P putida specific + Pyrroloquinoline-quinone + 2 Fe2+ => 2 Ferrypyoverdine P putida KT2440 specific + Reduced pyrroloquinoline-quinone in the extracellular space. MNXR157443_e1_r, spontaneous (no gene).
- Ferrypyoverdine P putida KT2440 specific => Pyoverdine P putida specific + Iron (Fe3+) in the extracellular space. MNXR157445_e1_r, encoded by HLX43_08040.
- Pyoverdine P putida specific + Iron (Fe3+) => Ferrypyoverdine P putida KT2440 specific in the extracellular space. MNXR157445_e12, encoded by HLV32_RS03770 or HLV32_RS03765 or HLV32_RS05780 or HLV32_RS11720 or (HLV32_RS03770 and HLV32_RS03765).
- 2 Ferrypyoverdine P putida KT2440 specific + Reduced pyrroloquinoline-quinone => 2 H+ + 2 Pyoverdine P putida specific + Pyrroloquinoline-quinone + 2 Fe2+ in the extracellular space. MNXR157443_e12, spontaneous (no gene).
- 2 H+ + 2 Pyoverdine P putida specific + Pyrroloquinoline-quinone + 2 Fe2+ => 2 Ferrypyoverdine P putida KT2440 specific + Reduced pyrroloquinoline-quinone in the extracellular space. MNXR157443_e12_r, spontaneous (no gene).
- Ferrypyoverdine P putida KT2440 specific => Pyoverdine P putida specific + Iron (Fe3+) in the extracellular space. MNXR157445_e12_r, encoded by HLV32_RS01975.
- Pyoverdine P putida specific + Iron (Fe3+) => Ferrypyoverdine P putida KT2440 specific in the extracellular space. MNXR157445_e10, spontaneous (no gene).
- 2 Ferrypyoverdine P putida KT2440 specific + Reduced pyrroloquinoline-quinone => 2 H+ + 2 Pyoverdine P putida specific + Pyrroloquinoline-quinone + 2 Fe2+ in the extracellular space. MNXR157443_e10, no gene assigned.
- 2 H+ + 2 Pyoverdine P putida specific + Pyrroloquinoline-quinone + 2 Fe2+ => 2 Ferrypyoverdine P putida KT2440 specific + Reduced pyrroloquinoline-quinone in the extracellular space. MNXR157443_e10_r, no gene assigned.
- Ferrypyoverdine P putida KT2440 specific => Pyoverdine P putida specific + Iron (Fe3+) in the extracellular space. MNXR157445_e10_r, spontaneous (no gene).
- Pyoverdine P putida specific + Iron (Fe3+) => Ferrypyoverdine P putida KT2440 specific in the extracellular space. MNXR157445_e13, spontaneous (no gene).
- 2 Ferrypyoverdine P putida KT2440 specific + Reduced pyrroloquinoline-quinone => 2 H+ + 2 Pyoverdine P putida specific + Pyrroloquinoline-quinone + 2 Fe2+ in the extracellular space. MNXR157443_e13, no gene assigned.